46506.2062 (emmamglass/PATHGENN): Cysteine and methionine metabolism
Organism: Bacteroides stercoris
23 reactions and 36 genes.
The model file names no subsystems; reactions are grouped by the subsystem or pathway that their identifiers have in BiGG, VMH, KEGG or MetaCyc, so a group may be only a fragment of its pathway.
Gene identifiers with a prefix, such as bun:Bun01g_13510, appear to be sequence matches in KEGG and can belong to other species.

- L-Homoserine + Succinyl-CoA => O-Succinyl-L-homoserine + CoA in the cytosol. Homoserine O-Succinyltransferase (EC 2.3.1.46), encoded by bun:Bun01g_13510.
- Acetyl-CoA + L-Homoserine => O-Acetyl-L-homoserine + CoA in the cytosol. Acetyl-CoA:L-homoserine O-acetyltransferase (EC 2.3.1.31), encoded by bun:Bun01g_13510.
- H2S + O-Acetyl-L-homoserine => Acetate + Homocysteine in the cytosol. O-Acetyl-L-Homoserine:Hydrogen Sulfide S-(3-Amino-3-Carboxypropyl)Transferase (EC 2.5.1.49, 4.2.99.10), encoded by bhf:C3V43_04760 or bcac:CGC64_17670.
- Homocysteine + 5-Methyltetrahydropteroyltri-L-glutamate => L-Methionine + Tetrahydropteroyltri-L-glutamate in the cytosol. 5-Methyltetrahydropteroyltriglutamate---Homocysteine S-Methyltransferase (EC 2.1.1.14), encoded by bun:Bun01g_29750.
- 5-Methyltetrahydrofolate + Homocysteine <=> L-Methionine + Tetrahydrofolate in the cytosol. 5-Methyltetrahydrofolate:L-homocysteine S-methyltransferase (EC 2.1.1.13), encoded by daa:AKL17_2636 or parc:CI960_12965 or bun:Bun01g_35560.
- H2O + L-Methionine + trdox <=> L-Methionine S-oxide + trdrd in the cytosol. L-methionine:oxidized-thioredoxin S-oxidoreductase (EC 1.8.4.13, 1.8.4.14), encoded by bcel:BcellWH2_04164.
- H2O + ATP + L-Methionine => Phosphate + PPi + S-Adenosyl-L-methionine + H+ in the cytosol. Methionine Adenosyltransferase (EC 2.5.1.6), encoded by bcel:BcellWH2_02892.
- DNA cytosine + S-Adenosyl-L-methionine <=> DNA 5-methylcytosine + S-Adenosyl-homocysteine + H+ in the cytosol. DNA (cytosine-5-)-methyltransferase (EC 2.1.1.37), encoded by echg:FY206_05140 or ebh:BSEPE_1405 or mani:DP067_03585 or ank:AnaeK_3948 or gle:CJD39_08640 or esu:EUS_06770.
- H2O + S-Adenosyl-homocysteine <=> S-Ribosylhomocysteine + Adenine in the cytosol. S-Adenosyl-L-homocysteine homocysteinylribohydrolase (EC 3.2.2.9), encoded by bhl:Bache_0901 or bun:Bun01g_19700.
- 5-Methylthioadenosine + H2O <=> 5-Methylthio-D-ribose + Adenine in the cytosol. 5'-methylthioadenosine nucleosidase (EC 3.2.2.16, 3.2.2.9), encoded by bhl:Bache_0901 or bun:Bun01g_19700.
- methylthioribose-1-phosphate + Adenine => Phosphate + 5-Methylthioadenosine in the cytosol. S-Methyl-5'-Thioadenosine:Phosphate S-Methyl-5-Thio-Alpha-D-Ribosyl-Transferase (EC 2.4.2.28), encoded by thef:E1B22_09150.
- S-Ribosylhomocysteine => N-(3-Oxododecanoyl)homoserine lactone + Homocysteine in the cytosol. S-(5-deoxy-D-ribos-5-yl)-L-homocysteine homocysteine-lyase[(4S)-4,5-dihydroxypentan-2,3-dione-forming] (EC 4.4.1.21), encoded by bhl:Bache_0902.
- (2R)-3-Sulfolactate + NAD <=> 3-Sulfopyruvate + NADH + H+ in the cytosol. (R)-2-hydroxyacid:NAD+ oxidoreductase (EC 1.1.1.272, 1.1.1.337), encoded by bun:Bun01g_02910 or bun:Bun01g_01180.
- 2-Oxoglutarate + L-Cysteate <=> L-Glutamate + 3-Sulfopyruvate in the cytosol. L-Cysteate:2-oxoglutarate aminotransferase (EC 2.6.1.1), encoded by bhl:Bache_2087 or tta:Theth_1270 or bfr:BF0595.
- 2-Oxoglutarate + 3-Sulfinoalanine <=> 3-Sulfinopyruvate + L-Glutamate in the cytosol. 3-Sulfino-L-Alanine:2-Oxoglutarate Aminotransferase (EC 2.6.1.1), encoded by bhl:Bache_2087 or tta:Theth_1270 or bfr:BF0595.
- Mercaptopyruvate + L-Glutamate <=> 2-Oxoglutarate + L-Cysteine in the cytosol. CGT (EC 2.6.1.1, 2.6.1.3), encoded by bhl:Bache_2087 or tta:Theth_1270 or bfr:BF0595.
- H2O + L-Cysteine => H2S + NH3 + Pyruvate + H+ in the cytosol. L-Cysteine Hydrogen-Sulfide-Lyase (Deaminating; Pyruvate-Forming) (EC 4.1.99.1, 4.4.1.1, 4.4.1.28), encoded by mfe:Mefer_1194 or bun:Bun01g_16370.
- L-Cystine + H2O <=> Thiocysteine + NH3 + Pyruvate in the cytosol. L-Cystine L-Cysteine-Lyase (Deaminating) (EC 4.4.1.1, 4.4.1.8), encoded by bun:Bun01g_16370.
- H2S + O-Acetyl-L-serine => Acetate + L-Cysteine in the cytosol. Cysteine Synthase (EC 2.5.1.47, 2.5.1.65), encoded by bun:Bun01g_17830 or bun:Bun01g_06590 or pfla:Pflav_073950.
- Acetyl-CoA + L-Serine <=> O-Acetyl-L-serine + CoA in the cytosol. Serine Acetyltransferase (EC 2.3.1.30), encoded by buy:D8S85_03815 or mpl:Mpal_1220 or ajo:RZ95_16635 or tkr:C7K43_06765 or bun:Bun01g_06600.
- L-Serine <=> Dehydroalanine + H2O in the cytosol. L-Serine hydro-lyase (deaminating) (EC 4.3.1.17), encoded by bcel:BcellWH2_04702.
- 3-Sulfinoalanine + H+ <=> Sulfur dioxide + L-Alanine in the cytosol. 3-Sulfino-L-alanine 4-carboxy-lyase (EC 4.1.1.12), encoded by bun:Bun01g_20960.
- (2R)-2-azaniumyl-4-{[(2R)-2-azaniumyl-2-carboxylatoethyl]sulfanyl}butanoate + H2O => NH3 + Pyruvate + Homocysteine in the cytosol. Beta-cystathionase (EC 4.4.1.8), encoded by bun:Bun01g_16370.

Genes: bun:Bun01g_29750, echg:FY206_05140, ebh:BSEPE_1405, mani:DP067_03585, ank:AnaeK_3948, gle:CJD39_08640, esu:EUS_06770, bun:Bun01g_13510, daa:AKL17_2636, parc:CI960_12965, bun:Bun01g_35560, bun:Bun01g_02910, bun:Bun01g_01180, buy:D8S85_03815, mpl:Mpal_1220, ajo:RZ95_16635, tkr:C7K43_06765, bun:Bun01g_06600, mfe:Mefer_1194, bun:Bun01g_16370, bun:Bun01g_17830, bun:Bun01g_06590, pfla:Pflav_073950, bhl:Bache_0902, bcel:BcellWH2_04702, bhl:Bache_0901, bun:Bun01g_19700, bcel:BcellWH2_04164, thef:E1B22_09150, bhf:C3V43_04760, bcac:CGC64_17670, bcel:BcellWH2_02892, bhl:Bache_2087, tta:Theth_1270, bfr:BF0595, bun:Bun01g_20960